Membrane Metabolism in Weissella viridescens DSM 20410
Subsystem of EMBL GEMs Weissella viridescens DSM 20410, a genome-scale metabolic model of Weissella viridescens DSM 20410. It holds 9 reactions and 1 gene.
The model file names no subsystems; reactions are grouped by the subsystem or pathway that their identifiers have in BiGG, VMH, KEGG or MetaCyc, so a group may be only a fragment of its pathway.

- 3 H+ + (S)-Methylmalonyl-CoA + 2 NADPH + Arachidic acid → CO2 + CoA + H2O + 2 NADP+ + Methyl behenic acid in the cytosol. FASm220, encoded by WP_057747168.1.
- 3 H+ + (S)-Methylmalonyl-CoA + 2 NADPH + Methyl behenic acid → CO2 + CoA + H2O + 2 NADP+ + Dimethyl lignoceric acid in the cytosol. FASm240, encoded by WP_057747168.1.
- 3 H+ + (S)-Methylmalonyl-CoA + 2 NADPH + Dimethyl lignoceric acid → CO2 + CoA + H2O + 2 NADP+ + Tri-methyl hexacosanoate in the cytosol. FASm260, encoded by WP_057747168.1.
- 3 H+ + (S)-Methylmalonyl-CoA + 2 NADPH + Tri-methyl hexacosanoate → CO2 + CoA + H2O + 2 NADP+ + Tetra-methyl octacosanoate in the cytosol. FASm280, encoded by WP_057747168.1.
- 2 H+ + 2 Tetra-methyl octacosanoate + Phthiocerol A → 2 H2O + Phthiocerol dimycocerosate A (Mtb) in the cytosol. PDIMAS, no gene assigned.
- 14 H+ + 2 Malonyl-CoA + 2 (S)-Methylmalonyl-CoA + 10 NADPH + Eicosanoyl-ACP (n-C20:0) → 2 CO2 + 4 CoA + 5 H2O + 10 NADP+ + Phthiocerol precursor bound ACP in the cytosol. PREPTHS, no gene assigned.
- H2O + Phthiocerol precursor bound ACP → Acyl carrier protein + H+ + Phthiocerol precursor in the cytosol. PREPHACPH, no gene assigned.
- H+ + Phthiocerol precursor → CO2 + Phthiodolone in the cytosol. PHTHDLS, no gene assigned.
- S-Adenosyl-L-methionine + NADPH + Phthiodolone → S-Adenosyl-L-homocysteine + NADP+ + Phthiocerol A in the cytosol. PHTHS, no gene assigned.